Monoterpenoid biosynthesis in Corynebacterium glutamicum (strain ATCC 13032 / DSM 20300 / JCM 1318 / LMG 3730 / NCIMB 10025)
Subsystem of Path2Models BMID000000140527, a genome-scale metabolic model of Corynebacterium glutamicum (strain ATCC 13032 / DSM 20300 / JCM 1318 / LMG 3730 / NCIMB 10025). It holds 2 reactions.
The model assigns no subsystems; reactions are grouped by the KEGG pathway of their KEGG reaction, so a group may be only a fragment of its pathway. Arrows are two-way because the pipeline did not curate directions.

1. geranyl-diphosphate diphosphate-lyase [(3S)-linalool-forming], EC 4.2.3.-, 4.2.3.25
   Geranyl diphosphate + H2O ⇌ diphosphate(3-) + (S)-linalool  (intracellular)
   KEGG R07631

2. geranyl-diphosphate diphosphate-lyase [(3R)-linalool-forming], EC 4.2.3.26
   Geranyl diphosphate + H2O ⇌ diphosphate(3-) + (R)-linalool  (intracellular)
   KEGG R07632